A KEGG organism pathway
Organism: Rhodopseudomonas sp. P1 (Prokaryotes > Bacteria > Alphaproteobacteria > Rhodopseudomonas)
Projected from a reference pathway through KEGG orthologs, so not all of it need apply to this organism.
Only part of this genome's gene assignments is listed here.

## Reaction sequence 1 (genes listed for only part of it)
Step 1: Pyruvate => (S)-2-Acetolactate. (S)-2-Acetolactate + CO2 <=> 2 Pyruvate (R00226, EC 2.2.1.6). Catalysed by acetolactate synthase I/III small subunit: ilvN (LRC39_10290).
Step 2: (S)-2-Acetolactate <=> 3-Hydroxy-3-methyl-2-oxobutanoic acid (R05071, EC 1.1.1.86). Catalysed by ketol-acid reductoisomerase: ilvC (LRC39_10305).
Step 3: 3-Hydroxy-3-methyl-2-oxobutanoic acid => (R)-2,3-Dihydroxy-3-methylbutanoate. (R)-2,3-Dihydroxy-3-methylbutanoate + NADP+ <=> 3-Hydroxy-3-methyl-2-oxobutanoic acid + NADPH + H+ (R04440, EC 1.1.1.86). Catalysed by ketol-acid reductoisomerase: ilvC.
- Alternative to steps 2-3: (S)-2-Acetolactate => (R)-2,3-Dihydroxy-3-methylbutanoate. (R)-2,3-Dihydroxy-3-methylbutanoate + NADP+ <=> (S)-2-Acetolactate + NADPH + H+ (R04439, EC 1.1.1.86). Catalysed by ketol-acid reductoisomerase: ilvC.
Step 4: (R)-2,3-Dihydroxy-3-methylbutanoate => 3-Methyl-2-oxobutanoic acid. Reaction R04441.
Step 5: 3-Methyl-2-oxobutanoic acid <=> L-Valine. L-Valine + 2-Oxoglutarate <=> 3-Methyl-2-oxobutanoic acid + L-Glutamate (R01214, EC 2.6.1.42). Catalysed by branched-chain amino acid aminotransferase: LRC39_22095.
Step 6: New starting compound: 2-Oxobutanoate => (S)-2-Aceto-2-hydroxybutanoate. Pyruvate + 2-Oxobutanoate <=> (S)-2-Aceto-2-hydroxybutanoate + CO2 (R08648, EC 2.2.1.6). Catalysed by acetolactate synthase I/III small subunit: ilvN.
Step 7: (S)-2-Aceto-2-hydroxybutanoate <=> (R)-3-Hydroxy-3-methyl-2-oxopentanoate (R05069, EC 1.1.1.86). Catalysed by ketol-acid reductoisomerase: ilvC.
Step 8: (R)-3-Hydroxy-3-methyl-2-oxopentanoate => (R)-2,3-Dihydroxy-3-methylpentanoate. (R)-2,3-Dihydroxy-3-methylpentanoate + NADP+ <=> (R)-3-Hydroxy-3-methyl-2-oxopentanoate + NADPH + H+ (R05068, EC 1.1.1.86). Catalysed by ketol-acid reductoisomerase: ilvC.
Step 9: (R)-2,3-Dihydroxy-3-methylpentanoate => (S)-3-Methyl-2-oxopentanoic acid. Reaction R05070.
Step 10: (S)-3-Methyl-2-oxopentanoic acid <=> L-Isoleucine. L-Isoleucine + 2-Oxoglutarate <=> (S)-3-Methyl-2-oxopentanoic acid + L-Glutamate (R02199, EC 2.6.1.42). Catalysed by branched-chain amino acid aminotransferase: LRC39_22095.

## Reaction sequence 2 (genes listed for only part of it)
Step 1: Oxaloacetate + Acetyl-CoA => Citrate. Citrate + CoA <=> Acetyl-CoA + H2O + Oxaloacetate (R00351, EC 2.3.3.1). Catalysed by citrate synthase: gltA (LRC39_14645).
Step 2: Citrate => Isocitrate. Citrate <=> cis-Aconitate + H2O (R01325, EC 4.2.1.3). Catalysed by aconitate hydratase A / 2-methylisocitrate dehydratase: acnA (LRC39_01005). Then: Isocitrate <=> cis-Aconitate + H2O (R01900, EC 4.2.1.3). Catalysed by aconitate hydratase A / 2-methylisocitrate dehydratase: acnA. Alternatively: Citrate <=> Isocitrate (R01324, EC 4.2.1.3). Catalysed by aconitate hydratase A / 2-methylisocitrate dehydratase: acnA.
Step 3: Isocitrate => 2-Oxoglutarate. Reaction R01899 then R00268 or R00267 or R00709.

## Reaction sequence 3 (genes listed for only part of it)
Step 1: 3-Methyl-2-oxobutanoic acid + Acetyl-CoA => alpha-Isopropylmalate. Reaction R01213.
Step 2: alpha-Isopropylmalate => (2R,3S)-3-Isopropylmalate. alpha-Isopropylmalate <=> 2-Isopropylmaleate + H2O (R03968, EC 4.2.1.33). Catalysed by 3-isopropylmalate/(R)-2-methylmalate dehydratase large subunit: leuC (LRC39_01220); 3-isopropylmalate/(R)-2-methylmalate dehydratase small subunit: leuD (LRC39_01190). Then: (2R,3S)-3-Isopropylmalate <=> 2-Isopropylmaleate + H2O (R04001, EC 4.2.1.33). Catalysed by 3-isopropylmalate/(R)-2-methylmalate dehydratase large subunit: leuC; 3-isopropylmalate/(R)-2-methylmalate dehydratase small subunit: leuD.
Step 3: (2R,3S)-3-Isopropylmalate => 4-Methyl-2-oxopentanoate. (2R,3S)-3-Isopropylmalate + NAD+ <=> (2S)-2-Isopropyl-3-oxosuccinate + NADH + H+ (R04426, EC 1.1.1.85). Catalysed by 3-isopropylmalate dehydrogenase: leuB (LRC39_01150). Then: 4-Methyl-2-oxopentanoate + CO2 <=> (2S)-2-Isopropyl-3-oxosuccinate (R01652). Non-enzymatic.

## Reaction sequence 4 (genes listed for only part of it)
Step 1: Pyruvate => (R)-2-Methylmalate. Reaction R07399.
Step 2: (R)-2-Methylmalate => 2-Methylmaleate. (R)-2-Methylmalate <=> 2-Methylmaleate + H2O (R03896, EC 4.2.1.35). Catalysed by 3-isopropylmalate/(R)-2-methylmalate dehydratase large subunit: leuC; 3-isopropylmalate/(R)-2-methylmalate dehydratase small subunit: leuD.
Step 3: 2-Methylmaleate => D-erythro-3-Methylmalate. 2-Methylmaleate + H2O <=> D-erythro-3-Methylmalate (R03898, EC 4.2.1.35). Catalysed by 3-isopropylmalate/(R)-2-methylmalate dehydratase large subunit: leuC; 3-isopropylmalate/(R)-2-methylmalate dehydratase small subunit: leuD.
Step 4: D-erythro-3-Methylmalate => 2-Oxobutanoate. 2-Oxobutanoate + CO2 + NADH + H+ <=> D-erythro-3-Methylmalate + NAD+ (R00994, EC 1.1.1.85). Catalysed by 3-isopropylmalate dehydrogenase: leuB.

## Further reactions
- N-Acetyl-L-glutamate => N-Acetyl-L-glutamate 5-phosphate. ATP + N-Acetyl-L-glutamate <=> ADP + N-Acetyl-L-glutamate 5-phosphate (R02649, EC 2.7.2.8). Catalysed by acetylglutamate kinase: argB (LRC39_03230).
- N-Acetyl-L-glutamate 5-phosphate => N-Acetyl-L-glutamate 5-semialdehyde. N-Acetyl-L-glutamate 5-semialdehyde + Orthophosphate + NADP+ <=> N-Acetyl-L-glutamate 5-phosphate + NADPH + H+ (R03443, EC 1.2.1.38). Catalysed by N-acetyl-gamma-glutamyl-phosphate reductase: argC (LRC39_12725).
- L-Aspartate => 4-Phospho-L-aspartate. ATP + L-Aspartate <=> ADP + 4-Phospho-L-aspartate (R00480, EC 2.7.2.4). Catalysed by aspartate kinase: LRC39_03095.
- 2-Oxoglutarate => Succinyl-CoA. 2-Oxoglutarate + CoA + NAD+ <=> Succinyl-CoA + CO2 + NADH + H+ (R08549, EC 1.2.1.105). Catalysed by dihydrolipoyl dehydrogenase: lpdA (LRC39_00920), lpdA (LRC39_14415); 2-oxoglutarate dehydrogenase E2 component (dihydrolipoamide succinyltransferase): odhB (LRC39_00935).
- 2-Oxoadipate => Glutaryl-CoA. 2-Oxoadipate + CoA + NAD+ <=> Glutaryl-CoA + CO2 + NADH + H+ (R01933, EC 1.2.1.-). Catalysed by dihydrolipoyl dehydrogenase: lpdA; 2-oxoglutarate dehydrogenase E2 component (dihydrolipoamide succinyltransferase): odhB.
- Pyruvate => Acetyl-CoA. Pyruvate + CoA + NAD+ <=> Acetyl-CoA + CO2 + NADH + H+ (R00209, EC 1.2.1.104). Catalysed by pyruvate dehydrogenase E1 component subunit alpha: pdhA (LRC39_14435); dihydrolipoyl dehydrogenase: lpdA.
- 3-Methyl-2-oxobutanoic acid => 2-Methylpropanoyl-CoA. 3-Methyl-2-oxobutanoic acid + CoA + NAD+ <=> 2-Methylpropanoyl-CoA + CO2 + NADH + H+ (R01210, EC 1.2.1.25). Catalysed by dihydrolipoyl dehydrogenase: lpdA.
- 2-Oxobutanoate <=> (S)-2-Aminobutanoate. (S)-2-Aminobutanoate + 2-Oxoglutarate <=> 2-Oxobutanoate + L-Glutamate (R10991, EC 2.6.1.42). Catalysed by branched-chain amino acid aminotransferase: LRC39_22095.
- (S)-3-Methyl-2-oxopentanoic acid => (S)-2-Methylbutanoyl-CoA. (S)-3-Methyl-2-oxopentanoic acid + CoA + NAD+ <=> (S)-2-Methylbutanoyl-CoA + CO2 + NADH + H+ (R03171, EC 1.2.1.25). Catalysed by dihydrolipoyl dehydrogenase: lpdA.
- alpha-Isopropylmalate => (2R,3S)-3-Isopropylmalate. (2R,3S)-3-Isopropylmalate <=> alpha-Isopropylmalate (R10170, EC 4.2.1.33). Catalysed by 3-isopropylmalate/(R)-2-methylmalate dehydratase large subunit: leuC; 3-isopropylmalate/(R)-2-methylmalate dehydratase small subunit: leuD.
- (2R,3S)-3-Isopropylmalate => 4-Methyl-2-oxopentanoate. (2R,3S)-3-Isopropylmalate + NAD+ <=> 4-Methyl-2-oxopentanoate + CO2 + NADH + H+ (R10052, EC 1.1.1.85). Catalysed by 3-isopropylmalate dehydrogenase: leuB.
- 4-Methyl-2-oxopentanoate <=> L-Leucine. L-Leucine + 2-Oxoglutarate <=> 4-Methyl-2-oxopentanoate + L-Glutamate (R01090, EC 2.6.1.42). Catalysed by branched-chain amino acid aminotransferase: LRC39_22095.
- 4-Methyl-2-oxopentanoate => 3-Methylbutanoyl-CoA. 4-Methyl-2-oxopentanoate + CoA + NAD+ <=> 3-Methylbutanoyl-CoA + CO2 + NADH + H+ (R01651, EC 1.2.1.25). Catalysed by dihydrolipoyl dehydrogenase: lpdA.
- 2-(2'-Methylthio)ethylmalic acid <=> 3-(2'-Methylthio)ethylmalic acid (R08620, EC 4.2.1.170). Catalysed by 3-isopropylmalate/(R)-2-methylmalate dehydratase large subunit: leuC.
- Links 2-Oxo-5-methylthiopentanoic acid and Homomethionine. 2-Oxo-5-methylthiopentanoic acid + L-Amino acid <=> Homomethionine + 2-Oxo acid (R08622, EC 2.6.1.-). Catalysed by branched-chain amino acid aminotransferase: LRC39_22095.
- 2-(3'-Methylthio)propylmalic acid <=> 3-(3'-Methylthio)propylmalic acid (R08624, EC 4.2.1.170). Catalysed by 3-isopropylmalate/(R)-2-methylmalate dehydratase large subunit: leuC.
- Links 2-Oxo-6-methylthiohexanoic acid and Dihomomethionine. 2-Oxo-6-methylthiohexanoic acid + L-Amino acid <=> Dihomomethionine + 2-Oxo acid (R08626, EC 2.6.1.-). Catalysed by branched-chain amino acid aminotransferase: LRC39_22095.
- 2-(4'-Methylthio)butylmalic acid <=> 3-(4'-Methylthio)butylmalic acid (R08628, EC 4.2.1.170). Catalysed by 3-isopropylmalate/(R)-2-methylmalate dehydratase large subunit: leuC.
- 2-(5'-Methylthio)pentylmalic acid <=> 3-(5'-Methylthio)pentylmalic acid (R08634, EC 4.2.1.170). Catalysed by 3-isopropylmalate/(R)-2-methylmalate dehydratase large subunit: leuC.
- 2-(6'-Methylthio)hexylmalic acid <=> 3-(6'-Methylthio)hexylmalic acid (R08641, EC 4.2.1.170). Catalysed by 3-isopropylmalate/(R)-2-methylmalate dehydratase large subunit: leuC.
- 2-(7'-Methylthio)heptylmalic acid <=> 3-(7'-Methylthio)heptylmalic acid (R08645, EC 4.2.1.170). Catalysed by 3-isopropylmalate/(R)-2-methylmalate dehydratase large subunit: leuC.

This pathway is 2-Oxocarboxylic acid metabolism - Rhodopseudomonas sp. P1.
KEGG pathway rhoe01210
Class: Pathway map

2-Oxocarboxylic acids, also called 2-oxo acids and alpha-keto acids, are the most elementary set of metabolites that includes pyruvate (2-oxopropanoate), 2-oxobutanoate, oxaloacetate (2-oxosuccinate) and 2-oxoglutarate. This diagram illustrates the architecture of chain extension and modification reaction modules for 2-oxocarboxylic acids. The chain extension module RM001 is a tricarboxylic pathway where acetyl-CoA derived carbon is used to extend the chain length by one. The chain modification modules RM002 (including RM032) and RM033, together with a reductive amination step (RC00006 or RC00036), generate basic and branched-chain amino acids, respectively. The modification module RM030 is used in the biosynthesis of glucosinolates, a class of plant secondary metabolites, for conversion to oxime followed by addition of thio-glucose moiety. Furthermore, the chain extension from 2-oxoadipate to 2-oxosuberate is followed by coenzyme B biosynthesis in methonogenic archaea.

## Modules complete in this genome
- Valine/isoleucine biosynthesis, pyruvate => valine / 2-oxobutanoate => isoleucine (M00019)
- Ornithine biosynthesis, glutamate => ornithine (M00028)
- Citrate cycle, first carbon oxidation, oxaloacetate => 2-oxoglutarate (M00010)
- Citrate cycle, second carbon oxidation, 2-oxoglutarate => oxaloacetate (M00011)
- Leucine biosynthesis, 2-oxoisovalerate => 2-oxoisocaproate (M00432)
